Glycosphingolipid biosynthesis - ganglio series in Bacteroides thetaiotaomicron (strain ATCC 29148 / DSM 2079 / NCTC 10582 / E50 / VPI-5482)
Subsystem of Path2Models BMID000000141726, a genome-scale metabolic model of Bacteroides thetaiotaomicron (strain ATCC 29148 / DSM 2079 / NCTC 10582 / E50 / VPI-5482). It holds 2 reactions and 10 genes.
The model assigns no subsystems; reactions are grouped by the KEGG pathway of their KEGG reaction, so a group may be only a fragment of its pathway. Arrows are two-way because the pipeline did not curate directions.

reaction | equation | compartment | EC | gene rule | PMID
MNXR56880_i: (N-Acetylneuraminyl)-galactosylglucosylceramide N-acetylgalactosaminyltransferase | H(+) + UDP + beta-D-GalNAc-(1->4)-[alpha-Neu5Ac-(2->3)]-beta-D-Gal-(1->4)-beta-D-Glc-(1<->1')-Cer <=> UDP-N-acetyl-alpha-D-galactosamine + alpha-N-acetylneuraminyl-(2->3)-alpha-D-galactosyl-(1->4)-beta-D-glucosyl-(1<->1)-ceramide | intracellular | 2.4.1.165, 2.4.1.92 | BT_0459 or BT_0460 or BT_1051 or BT_1627 or BT_3178 or BT_3598 or BT_3868 or BT_4337 or BT_4394 or BT_4681 | -
MNXR59672_i: N-Acetyl-D-galactosaminyl-(N-acetylneuraminyl)-D-galactosyl-D- glucosylceramide N-acetylhexosaminohydrolase | H2O + beta-D-GalNAc-(1->4)-[alpha-Neu5Ac-(2->3)]-beta-D-Gal-(1->4)-beta-D-Glc-(1<->1')-Cer <=> N-acetyl-D-galactosamine + alpha-N-acetylneuraminyl-(2->3)-alpha-D-galactosyl-(1->4)-beta-D-glucosyl-(1<->1)-ceramide | intracellular | 3.2.1.52 | BT_0459 or BT_0460 or BT_1051 or BT_1627 or BT_3178 or BT_3598 or BT_3868 or BT_4337 or BT_4394 or BT_4681 | -

Genes: BT_0459, BT_0460, BT_1051, BT_1627, BT_3178, BT_3598, BT_3868, BT_4337, BT_4394, BT_4681